A KEGG organism pathway
Organism: Mycoplasma haemofelis Ohio2 (Prokaryotes > Bacteria > Mycoplasmatota > Mycoplasma)
Genes are placed on KEGG's reference pathway by orthology. The organism may not use every step.
Only part of this genome's gene assignments is listed here.

Reactions:
L-Tyrosine => L-Tyrosyl-tRNA(Tyr). ATP + L-Tyrosine + tRNA(Tyr) <=> AMP + Diphosphate + L-Tyrosyl-tRNA(Tyr) (R02918, EC 6.1.1.1). Catalysed by tyrosyl-tRNA synthetase: tyrS (MHF_0014).
L-Alanine => L-Alanyl-tRNA. ATP + L-Alanine + tRNA(Ala) <=> AMP + Diphosphate + L-Alanyl-tRNA (R03038, EC 6.1.1.7). Catalysed by alanyl-tRNA synthetase: alaS (MHF_0094).
L-Arginine => L-Arginyl-tRNA(Arg). ATP + L-Arginine + tRNA(Arg) <=> AMP + Diphosphate + L-Arginyl-tRNA(Arg) (R03646, EC 6.1.1.19). Catalysed by arginyl-tRNA synthetase: argS (MHF_0132).
L-Asparagine => L-Asparaginyl-tRNA(Asn). ATP + L-Asparagine + tRNA(Asn) <=> AMP + Diphosphate + L-Asparaginyl-tRNA(Asn) (R03648, EC 6.1.1.22). Catalysed by asparaginyl-tRNA synthetase: asnS (MHF_0091).
L-Asparaginyl-tRNA(Asn) => L-Aspartyl-tRNA(Asn). L-Asparaginyl-tRNA(Asn) + L-Glutamate + Orthophosphate + ADP <=> L-Aspartyl-tRNA(Asn) + L-Glutamine + ATP + H2O (R04212, EC 6.3.5.6). Catalysed by aspartyl-tRNA(Asn)/glutamyl-tRNA(Gln) amidotransferase subunit A: gatA (MHF_1559); aspartyl-tRNA(Asn)/glutamyl-tRNA(Gln) amidotransferase subunit B: gatB (MHF_1558).
L-Cysteine => L-Cysteinyl-tRNA(Cys). ATP + L-Cysteine + tRNA(Cys) <=> AMP + Diphosphate + L-Cysteinyl-tRNA(Cys) (R03650, EC 6.1.1.16). Catalysed by cysteinyl-tRNA synthetase: cysS (MHF_0029).
Glutaminyl-tRNA => L-Glutamyl-tRNA(Gln). Glutaminyl-tRNA + L-Glutamate + Orthophosphate + ADP <=> L-Glutamyl-tRNA(Gln) + L-Glutamine + ATP + H2O (R03905, EC 6.3.5.7). Catalysed by aspartyl-tRNA(Asn)/glutamyl-tRNA(Gln) amidotransferase subunit A: gatA; aspartyl-tRNA(Asn)/glutamyl-tRNA(Gln) amidotransferase subunit B: gatB.
Glycine => Glycyl-tRNA(Gly). ATP + Glycine + tRNA(Gly) <=> AMP + Diphosphate + Glycyl-tRNA(Gly) (R03654, EC 6.1.1.14). Catalysed by glycyl-tRNA synthetase: glyS (MHF_0763).
L-Histidine => L-Histidyl-tRNA(His). ATP + L-Histidine + tRNA(His) <=> AMP + Diphosphate + L-Histidyl-tRNA(His) (R03655, EC 6.1.1.21). Catalysed by histidyl-tRNA synthetase: hisS (MHF_1492).
L-Leucine => L-Leucyl-tRNA. ATP + L-Leucine + tRNA(Leu) <=> AMP + Diphosphate + L-Leucyl-tRNA (R03657, EC 6.1.1.4). Catalysed by leucyl-tRNA synthetase: leuS (MHF_1488).
L-Lysine => L-Lysyl-tRNA. ATP + L-Lysine + tRNA(Lys) <=> AMP + Diphosphate + L-Lysyl-tRNA (R03658, EC 6.1.1.6). Catalysed by lysyl-tRNA synthetase, class II: lysS (MHF_0080).
L-Methionine => L-Methionyl-tRNA. ATP + L-Methionine + tRNA(Met) <=> AMP + Diphosphate + L-Methionyl-tRNA (R03659, EC 6.1.1.10). Catalysed by methionyl-tRNA synthetase: metS (MHF_0037).
L-Phenylalanine => L-Phenylalanyl-tRNA(Phe). ATP + L-Phenylalanine + tRNA(Phe) <=> AMP + Diphosphate + L-Phenylalanyl-tRNA(Phe) (R03660, EC 6.1.1.20). Catalysed by phenylalanyl-tRNA synthetase alpha chain: pheS (MHF_1582); phenylalanyl-tRNA synthetase beta chain: pheT (MHF_1581).
L-Proline => L-Prolyl-tRNA(Pro). ATP + L-Proline + tRNA(Pro) <=> AMP + Diphosphate + L-Prolyl-tRNA(Pro) (R03661, EC 6.1.1.15). Catalysed by prolyl-tRNA synthetase: proS (MHF_0010).
L-Serine => L-Seryl-tRNA(Ser). ATP + L-Serine + tRNA(Ser) <=> AMP + Diphosphate + L-Seryl-tRNA(Ser) (R03662, EC 6.1.1.11). Catalysed by seryl-tRNA synthetase: serS (MHF_1609).
L-Threonine => L-Threonyl-tRNA(Thr). ATP + L-Threonine + tRNA(Thr) <=> AMP + Diphosphate + L-Threonyl-tRNA(Thr) (R03663, EC 6.1.1.3). Catalysed by threonyl-tRNA synthetase: thrS (MHF_0032).
L-Tryptophan => L-Tryptophanyl-tRNA(Trp). ATP + L-Tryptophan + tRNA(Trp) <=> AMP + Diphosphate + L-Tryptophanyl-tRNA(Trp) (R03664, EC 6.1.1.2). Catalysed by tryptophanyl-tRNA synthetase: trpS (MHF_1601).
L-Valine => L-Valyl-tRNA(Val). ATP + L-Valine + tRNA(Val) <=> AMP + Diphosphate + L-Valyl-tRNA(Val) (R03665, EC 6.1.1.9). Catalysed by valyl-tRNA synthetase: valS (MHF_0136).
L-Aspartate => L-Aspartyl-tRNA(Asp). tRNA(Asp) + L-Aspartate + ATP <=> L-Aspartyl-tRNA(Asp) + Diphosphate + AMP (R05577, EC 6.1.1.12). Catalysed by aspartyl-tRNA synthetase: aspS (MHF_1489).
L-Glutamate => L-Glutamyl-tRNA(Glu). tRNA(Glu) + L-Glutamate + ATP <=> L-Glutamyl-tRNA(Glu) + Diphosphate + AMP (R05578, EC 6.1.1.17). Catalysed by glutamyl-tRNA synthetase: gltX (MHF_0103).
L-Serine => L-Seryl-tRNA(Sec). ATP + L-Serine + tRNA(Sec) <=> AMP + Diphosphate + L-Seryl-tRNA(Sec) (R08218, EC 6.1.1.11). Catalysed by seryl-tRNA synthetase: serS.

Other genes on the map:
MHF_0025: tRNA Asn [K14220]
MHF_0273: tRNA Asp [K14221]
MHF_0267: tRNA Cys [K14222]
MHF_0114: tRNA Gln [K14223]
MHF_0024: tRNA Glu [K14224]
MHF_0071: tRNA His [K14226]
MHF_0274: tRNA Phe [K14231]
MHF_0269: tRNA Pro [K14232]
MHF_0133: tRNA Trp [K14235]
MHF_0113: tRNA Tyr [K14236]
MHF_0250: tRNA Sec [K14238]

The pathway described above: Aminoacyl-tRNA biosynthesis - Mycoplasma haemofelis Ohio2
KEGG pathway mhf00970
Class: Genetic Information Processing > Translation
